Cardiolipin Biosynthesis CL(18:1(9Z)/18:1(11Z)/20:4(5Z,8Z,11Z,14Z)/18:2(9Z,12Z)) (SMP0070902, PW071918)

Organism: Mus musculus
Category: Metabolic

Description:
Cardiolipin (CL) is an important component of the inner mitochondrial membrane where it constitutes about 20% of the total lipid composition. It is essential for the optimal function of numerous enzymes that are involved in mitochondrial energy metabolism (Wikipedia). Cardiolipin biosynthesis occurs mainly in the mitochondria, but there also exists an alternative synthesis route for CDP-diacylglycerol that takes place in the endoplasmic reticulum. This second route may supplement this pathway. All membrane-localized enzymes are coloured dark green in the image. First, dihydroxyacetone phosphate (or glycerone phosphate) from glycolysis is used by the cytosolic enzyme glycerol-3-phosphate dehydrogenase [NAD(+)] to synthesize sn-glycerol 3-phosphate. Second, the mitochondrial outer membrane enzyme glycerol-3-phosphate acyltransferase esterifies an acyl-group to the sn-1 position of sn-glycerol 3-phosphate to form 1-acyl-sn-glycerol 3-phosphate (lysophosphatidic acid or LPA). Third, the enzyme 1-acyl-sn-glycerol-3-phosphate acyltransferase converts LPA into phosphatidic acid (PA or 1,2-diacyl-sn-glycerol 3-phosphate) by esterifying an acyl-group to the sn-2 position of the glycerol backbone. PA is then transferred to the inner mitochondrial membrane to continue cardiolipin synthesis. Fourth, magnesium-dependent phosphatidate cytidylyltransferase catalyzes the conversion of PA into CDP-diacylglycerol. Fifth, CDP-diacylglycerol--glycerol-3-phosphate 3-phosphatidyltransferase synthesizes phosphatidylglycerophosphate (PGP). Sixth, phosphatidylglycerophosphatase and protein-tyrosine phosphatase dephosphorylates PGP to form phosphatidylglycerol (PG). Last, cardiolipin synthase catalyzes the synthesis of cardiolipin by transferring a phosphatidyl group from a second CDP-diacylglycerol to PG. It requires a divalent metal cation cofactor.

Steps:
1. NADH + Dihydroxyacetone phosphate + Hydrogen Ion => NAD + Glycerol 3-phosphate; catalysed by Glycerol-3-phosphate dehydrogenase [NAD(+)], cytoplasmic (Gpd1)
2. Oleoyl-CoA + Glycerol 3-phosphate => Coenzyme A + LPA(18:1(9Z)/0:0); catalysed by Glycerol-3-phosphate acyltransferase 1, mitochondrial (Gpam)
3. LPA(18:1(9Z)/0:0) + cis-Vaccenoyl-CoA => Coenzyme A + PA(18:1(9Z)/18:1(11Z)); catalysed by 1-acyl-sn-glycerol-3-phosphate acyltransferase epsilon (Agpat5)
4. Transport: PA(18:1(9Z)/18:1(11Z)) [Mitochondrial Outer Membrane] => PA(18:1(9Z)/18:1(11Z)) [Mitochondrial Inner Membrane]
5. Cytidine triphosphate + PA(18:1(9Z)/18:1(11Z)) => CDP-DG(18:1(9Z)/18:1(11Z)) + Pyrophosphate; catalysed by Phosphatidate cytidylyltransferase 2 (Cds2); EC 2.7.7.41
6. CDP-DG(18:1(9Z)/18:1(11Z)) + Glycerol 3-phosphate => Cytidine monophosphate + PGP(18:1(9Z)/18:1(11Z)); catalysed by CDP-diacylglycerol--glycerol-3-phosphate 3-phosphatidyltransferase, mitochondrial (Pgs1); EC 2.7.8.5
7. Water + PGP(18:1(9Z)/18:1(11Z)) => PG(18:1(9Z)/18:1(11Z)) + Phosphate; catalysed by Phosphatidylglycerophosphatase and protein-tyrosine phosphatase 1 (Ptpmt1)
8. CDP-DG(20:4(5Z,8Z,11Z,14Z)/18:2(9Z,12Z)) + PG(18:1(9Z)/18:1(11Z)) => Cytidine monophosphate + CL(18:1(9Z)/18:1(11Z)/20:4(5Z,8Z,11Z,14Z)/18:2(9Z,12Z)); catalysed by Cardiolipin synthase (CMP-forming) (Crls1)

Linked pathways:
Glycolysis via Dihydroxyacetone phosphate

Proteins:
Glycerol-3-phosphate acyltransferase 1, mitochondrial (Gpam, Q61586); Phosphatidylglycerophosphatase and protein-tyrosine phosphatase 1 (Ptpmt1, Q66GT5); CDP-diacylglycerol--glycerol-3-phosphate 3-phosphatidyltransferase, mitochondrial (Pgs1, Q8BHF7); Phosphatidate cytidylyltransferase 2 (Cds2, Q99L43); 1-acyl-sn-glycerol-3-phosphate acyltransferase epsilon (Agpat5, Q9D1E8); Cardiolipin synthase (CMP-forming) (Crls1, Q80ZM8); Glycerol-3-phosphate dehydrogenase [NAD(+)], cytoplasmic (Gpd1, P13707)

Metabolites:
CDP-DG(18:1(9Z)/18:1(11Z)); CDP-DG(20:4(5Z,8Z,11Z,14Z)/18:2(9Z,12Z)); CL(18:1(9Z)/18:1(11Z)/20:4(5Z,8Z,11Z,14Z)/18:2(9Z,12Z)); Coenzyme A; Cytidine monophosphate; Cytidine triphosphate; Dihydroxyacetone phosphate; Glycerol 3-phosphate; Hydrogen Ion; LPA(18:1(9Z)/0:0); NAD; NADH; Oleoyl-CoA; PA(18:1(9Z)/18:1(11Z)); PG(18:1(9Z)/18:1(11Z)); PGP(18:1(9Z)/18:1(11Z)); Phosphate; Pyrophosphate; Water; cis-Vaccenoyl-CoA